Pathway: Sulfur cycle - Achromobacter insolitus
KEGG pathway ais01320
Organism: Achromobacter insolitus (Prokaryotes > Bacteria > Betaproteobacteria > Achromobacter)
Projected from a reference pathway through KEGG orthologs, so not all of it need apply to this organism.
Class: Pathway map

Sulfur is one of the six most common chemical elements CHNOPS that constitute living organisms. This map shows a biogeochemical cycle of sulfur compounds and how different microorganisms are responsible for chemical transformations under different environments including atmospheric, hydrospheric and lithospheric environments. Details of chemical reactions and responsible enzymes are shown in map00920 for Sulfur metabolism. Here chemical transformations are represented by KEGG modules, including sulfur reduction from elemental sulfur to hydrogen sulfide by sulfur-reducing bacteria and archaea, sulfide oxidation from hydrogen sulfide to elemental sulfur by sulfur-oxidizing phototrophs, sulfur oxidataion from thiosulfate to sulfate by sulfur-oxidizing chemotrophs, dissimilatory sulfate reduction by sulfate-reducing bacteria and archaea, and assimilatory sulfate reduction by both prokaryotes and eukaryotes excluding animals.

Assimilatory sulfate reduction, sulfate => H2S (module M00176, partly present)
Step 1: Sulfate => Adenylyl sulfate. ATP + Sulfate <=> Diphosphate + Adenylyl sulfate (R00529, EC 2.7.7.4). Catalysed by sulfate adenylyltransferase subunit 1: BUW96_17640; sulfate adenylyltransferase subunit 2: BUW96_17645.
Step 2: Adenylyl sulfate => 3'-Phosphoadenylyl sulfate. Reaction R00509. No gene is listed for this step.
Step 3: 3'-Phosphoadenylyl sulfate => Sulfite. Thioredoxin + 3'-Phosphoadenylyl sulfate <=> Thioredoxin disulfide + Sulfite + Adenosine 3',5'-bisphosphate (R02021, EC 1.8.4.8). Catalysed by phosphoadenosine phosphosulfate reductase: BUW96_17650.
Step 4: Sulfite => Hydrogen sulfide. Hydrogen sulfide + 3 NADP+ + 3 H2O <=> Sulfite + 3 NADPH + 3 H+ (R00858, EC 1.8.1.2). Catalysed by sulfite reductase (NADPH) flavoprotein alpha-component: BUW96_10195; sulfite reductase (NADPH) hemoprotein beta-component: BUW96_28220.

Further reactions
- Thiosulfate => Tetrathionate. 2 Thiosulfate + 2 Ferricytochrome c <=> Tetrathionate + 2 Ferrocytochrome c (R00029, EC 1.8.2.2). Catalysed by thiosulfate dehydrogenase: BUW96_06790.
- Links Tetrathionate and Thiosulfate. Tetrathionate + 2 e- <=> 2 Thiosulfate (R10150). Catalysed by tetrathionate reductase subunit A: BUW96_02495; tetrathionate reductase subunit B: BUW96_02485; tetrathionate reductase subunit C: BUW96_02490.
